AGORA2 Enterococcus faecium VAN 342: Vitamin B6 metabolism
Organism: Enterococcus faecium VAN 342
4 reactions and 5 genes.

- D-Erythrose 4-phosphate + H2O + NAD+ ⇌ 4-Phospho-D-erythronate + 2 H+ + NADH in the cytosol. Erythrose 4-phosphate dehydrogenase (EC 1.2.1.72), encoded by 1157470.3.1430.peg or 1157470.3.2341.peg. MetaNetX MNXR1822.
- 4-Phospho-D-erythronate + NAD+ ⇌ H+ + NADH + 2-Oxo-3-hydroxy-4-phosphobutanoate in the cytosol. Erythronate 4-phosphate (4per) dehydrogenase (EC 1.1.1.290), encoded by 1157470.3.536_4.peg or 1157470.3.810_4.peg. MetaNetX MNXR4160.
- Glyceraldehyde 3-phosphate + L-glutamine + D-ribulose 5-phosphate(2-) → L-glutamate + 3 H2O + H+ + phosphate + Pyridoxal 5-phosphate in the cytosol. Pyridoxine biosynthesis glutamine amidotransferase (EC 2.4.2.-), no gene assigned. MetaNetX MNXR79873.
- ATP + Pyridoxal → ADP + H+ + Pyridoxal 5-phosphate in the cytosol. Pyridoxal Kinase (EC 2.7.1.35), encoded by 1157470.3.2239_12.peg. Rhea 10227; KEGG R00174; MetaNetX MNXR103361.